One subsystem of L_lactis_310 (DriesClose/Validation-PaRMMoSaHN), a genome-scale metabolic model of an organism or community that the file does not name: 6 reactions and 1 gene.

1. CTP:choline-phosphate cytidylyltransferase, EC 2.7.7.15
   CTP + Phosphocholine <=> PPi + CDPcholine  (cytosol)

2. CDP-choline:1,2-diacyl-sn-glycerol cholinephosphotransferase, EC 2.7.8.2, 2.7.8.16
   CDPcholine + 1,2-Diacyl-sn-glycerol => H+ + CMP + Lecithin  (cytosol)
   Genes: MAHDIM_10180

3. CDP-choline:1-alkyl-2-acetylglycerol cholinephosphotransferase, EC 2.7.8.2, 2.7.8.16
   CDPcholine + 1-Alkyl-2-acetyl-sn-glycerol <=> H+ + CMP + 2-Acetyl-1-alkyl-sn-glycero-3-phosphocholine  (cytosol)
   Genes: MAHDIM_10180

4. rxn07266, EC 2.7.8.2, 2.7.8.16
   CDPcholine + 1-Alkyl-2-acylglycerol <=> H+ + CMP + 1-Radyl-2-acyl-sn-glycero-3-phosphocholine  (cytosol)
   Genes: MAHDIM_10180

5. CTP:choline-phosphate cytidylyltransferase, EC 2.7.7.15
   CTP + 2-Trimethylaminoethylphosphonate <=> PPi + CMP-2-trimethylaminoethylphosphonate  (cytosol)

6. CMP-N-trimethyl-2-aminoethylphosphonate:1,2-diacylglycerol cholinephosphotransferase, EC 2.7.8.2, 2.7.8.16
   CMP-2-trimethylaminoethylphosphonate + 1,2-Diacyl-sn-glycerol <=> H+ + CMP + Diacylglyceryl-2-trimethylaminoethylphosphonate  (cytosol)
   Genes: MAHDIM_10180

Subsystem: choline biosynthesis III